A KEGG organism pathway
Organism: Acinetobacter baumannii MDR-ZJ06 (Prokaryotes > Bacteria > other Gammaproteobacteria > Acinetobacter)
Genes are placed on KEGG's reference pathway by orthology. The organism may not use every step.

## Genes
  pgaC (ABZJ_01041): poly-beta-1,6 N-acetyl-D-glucosamine synthase [K11936; EC 2.4.1.-]
  pgaC (ABZJ_02514): poly-beta-1,6 N-acetyl-D-glucosamine synthase [K11936; EC 2.4.1.-]
  pgaD (ABZJ_02513): poly-beta-1,6-N-acetyl-D-glucosamine biosynthesis protein PgaD [K11937]
  ABZJ_01608: serine acetyltransferase [K00640; EC 2.3.1.30]
  cysE (ABZJ_01662): serine O-acetyltransferase [K00640; EC 2.3.1.30]

This pathway is Exopolysaccharide biosynthesis - Acinetobacter baumannii MDR-ZJ06.
KEGG pathway abz00543
Class: Metabolism > Glycan biosynthesis and metabolism

Extracellular polysaccharides or exopolysaccharides (EPS) are diverse macromolecules synthesized by microorganisms and secreted into the surrounding environment. Major parts of biofilms for bacterial communities are formed by exopolysaccharides, such as colonic acid, alginate, Psl polysaccharide, poly-N-acetyl-glucosamine and vibrio polysaccharide. Other examples of EPSs include amylovoran and stewartan in plant-pathogenic bacteria, as well as industrially used xanthan.
